Tryptophan metabolism in Neisseria meningitidis serogroup A / serotype 4A (strain Z2491)
Subsystem of Path2Models BMID000000141916, a genome-scale metabolic model of Neisseria meningitidis serogroup A / serotype 4A (strain Z2491). It holds 7 reactions and 5 genes.
The model assigns no subsystems; reactions are grouped by the KEGG pathway of their KEGG reaction, so a group may be only a fragment of its pathway. Arrows are two-way because the pipeline did not curate directions.

1. R02670, EC 1.11.1.21, 1.11.1.6
   2 H(+) + 2 hydrogen peroxide + 2 superoxide + Cinnavalininate <=> 2 3-hydroxyanthranilate + 4 dioxygen  (intracellular)
   Genes: NMA0050

2. L-tryptophan:oxygen 2-oxidoreductase (decarboxylating), EC 1.13.12.3
   dioxygen + L-tryptophan zwitterion <=> CO(2) + H2O + indole-3-acetamide  (intracellular)

3. 2-oxoadipate dehydrogenase complex, EC 1.2.1.52, 1.2.4.2, 1.8.1.4, 2.3.1.61
   CoA + 2-oxoadipate(2-) + NAD(+) <=> NADH(2-) + CO(2) + glutaryl-CoA(5-)  (intracellular)
   Genes: NMA1149

4. Indole-3-acetamide amidohydrolase, EC 3.5.1.4
   H2O + indole-3-acetamide <=> NH4(+) + indole-3-acetate  (intracellular)
   Genes: MetaCyc_GI3Q_1097_MONOMER or MetaCyc_GI3Q_1197_MONOMER

5. 3-Indoleacetonitrile aminohydrolase, EC 3.5.5.1
   H(+) + indole-3-acetonitrile + 2 H2O <=> H(+) + NH4(+) + indole-3-acetate  (intracellular)
   Genes: NMA2044

6. Indole-3-acetamide hydro-lyase, EC 4.2.1.84
   indole-3-acetamide <=> indole-3-acetonitrile + H2O  (intracellular)

7. R04293
   H2O + quinolinate(2-) <=> cis,cis-2-amino-3-(3-oxoprop-1-enyl)but-2-enedioate  (intracellular)